Glycolysis / Gluconeogenesis - Sulfitobacter sp. PM12
KEGG pathway sulp00010
Organism: Sulfitobacter sp. PM12 (Prokaryotes > Bacteria > Alphaproteobacteria > Sulfitobacter)
The steps and any description are KEGG's general ones. This genome's genes are matched to them by orthology.
Only part of this genome's gene assignments is listed here.
Class: Metabolism > Carbohydrate metabolism

Glycolysis, core module involving three-carbon compounds (module M00002, complete in this genome):
1. Glycerone phosphate <=> D-Glyceraldehyde 3-phosphate. D-Glyceraldehyde 3-phosphate <=> Glycerone phosphate (R01015, EC 5.3.1.1). Catalysed by triosephosphate isomerase (TIM): tpiA (AADW22_08205).
2. D-Glyceraldehyde 3-phosphate <=> 3-Phospho-D-glyceroyl phosphate. D-Glyceraldehyde 3-phosphate + Orthophosphate + NAD+ <=> 3-Phospho-D-glyceroyl phosphate + NADH + H+ (R01061, EC 1.2.1.12). Catalysed by glyceraldehyde 3-phosphate dehydrogenase (phosphorylating): gap (AADW22_08040), gap (AADW22_08050).
3. 3-Phospho-D-glyceroyl phosphate <=> 3-Phospho-D-glycerate. ATP + 3-Phospho-D-glycerate <=> ADP + 3-Phospho-D-glyceroyl phosphate (R01512, EC 2.7.2.3). Catalysed by phosphoglycerate kinase: AADW22_07935.
4. 3-Phospho-D-glycerate <=> 2-Phospho-D-glycerate. 2-Phospho-D-glycerate <=> 3-Phospho-D-glycerate (R01518, EC 5.4.2.12). Catalysed by 2,3-bisphosphoglycerate-independent phosphoglycerate mutase: gpmI (AADW22_01055).
5. 2-Phospho-D-glycerate <=> Phosphoenolpyruvate. 2-Phospho-D-glycerate <=> Phosphoenolpyruvate + H2O (R00658, EC 4.2.1.11). Catalysed by enolase 1/2/3: eno (AADW22_10660).
6. Phosphoenolpyruvate => Pyruvate. ATP + Pyruvate <=> ADP + Phosphoenolpyruvate (R00200, EC 2.7.1.40). Catalysed by pyruvate kinase: pyk (AADW22_03490).

Further reactions:
* alpha-D-Glucose 6-phosphate <=> D-Fructose 6-phosphate (R13199, EC 5.3.1.9). Catalysed by glucose-6-phosphate isomerase: pgi (AADW22_10525).
* Pyruvate + Thiamin diphosphate => 2-(alpha-Hydroxyethyl)thiamine diphosphate. Pyruvate + Thiamin diphosphate <=> 2-(alpha-Hydroxyethyl)thiamine diphosphate + CO2 (R00014, EC 1.2.4.1). Catalysed by pyruvate dehydrogenase E1 component subunit alpha: pdhA (AADW22_07925); pyruvate dehydrogenase E1 component subunit beta: AADW22_07920.
* 2-(alpha-Hydroxyethyl)thiamine diphosphate + Enzyme N6-(lipoyl)lysine <=> [Dihydrolipoyllysine-residue acetyltransferase] S-acetyldihydrolipoyllysine + Thiamin diphosphate (R03270, EC 1.2.4.1). Catalysed by pyruvate dehydrogenase E1 component subunit alpha: pdhA; pyruvate dehydrogenase E1 component subunit beta: AADW22_07920.
* [Dihydrolipoyllysine-residue acetyltransferase] S-acetyldihydrolipoyllysine <=> Acetyl-CoA + Enzyme N6-(dihydrolipoyl)lysine. Acetyl-CoA + Enzyme N6-(dihydrolipoyl)lysine <=> CoA + [Dihydrolipoyllysine-residue acetyltransferase] S-acetyldihydrolipoyllysine (R02569, EC 2.3.1.12). Catalysed by pyruvate dehydrogenase E2 component (dihydrolipoyllysine-residue acetyltransferase): AADW22_07915.
* alpha-D-Glucose 6-phosphate <=> beta-D-Glucose 6-phosphate (R02739, EC 5.3.1.9). Catalysed by glucose-6-phosphate isomerase: pgi.
* alpha-D-Glucose 6-phosphate <=> beta-D-Fructose 6-phosphate (R02740, EC 5.3.1.9). Catalysed by glucose-6-phosphate isomerase: pgi.
* Acetate => Acetyl-CoA. ATP + Acetate + CoA <=> AMP + Diphosphate + Acetyl-CoA (R00235, EC 6.2.1.1). Catalysed by acetyl-CoA synthetase: AADW22_11390.
* Acetaldehyde <=> Acetate. Acetaldehyde + NAD+ + H2O <=> Acetate + NADH + H+ (R00710, EC 1.2.1.3). Catalysed by aldehyde dehydrogenase (NAD+): AADW22_00605.
* Ethanol <=> Acetaldehyde. Ethanol + NAD+ <=> Acetaldehyde + NADH + H+ (R00754, EC 1.1.1.1). Catalysed by alcohol dehydrogenase: AADW22_15040.
* D-Glucose 1-phosphate <=> alpha-D-Glucose 6-phosphate (R00959, EC 5.4.2.2). Catalysed by phosphomannomutase / phosphoglucomutase: AADW22_14665.

Modules complete in this genome:
* Glycolysis, core module involving three-carbon compounds (M00002)
* Gluconeogenesis, oxaloacetate => fructose-6P (M00003)
